One subsystem of JB_bin_12_pep (JianfengLiu1/Biohydrogen_GEMs_iMeta), a genome-scale metabolic model of an organism or community that the file does not name: 4 reactions and 3 genes.
The model file names no subsystems; reactions are grouped by the subsystem or pathway that their identifiers have in BiGG, VMH, KEGG or MetaCyc, so a group may be only a fragment of its pathway.

1. Acetolactate synthase, EC 2.2.1.6
   H+ + Pyruvate + Thiamine diphosphate → CO2 + Hydroxy ethyl Thiamin diphosphate  (cytosol)
   Genes: JB_bin_12_GM000685 and JB_bin_12_GM000985

2. Acetyl-CoA synthetase
   Acetate + ATP + CoA → Acetyl-CoA + AMP + Diphosphate  (cytosol)

3. Glyceraldehyde-3-phosphate dehydrogenase
   Glyceraldehyde 3-phosphate + NAD+ + Phosphate → 3-Phospho-D-glyceroyl phosphate + NADH + H+  (cytosol)
   Genes: JB_bin_12_GM000869

4. Phosphofructokinase (s7p)
   ATP + Sedoheptulose 7-phosphate → ADP + Sedoheptulose 1,7-bisphosphate + H+  (cytosol)

Genes: JB_bin_12_GM000685, JB_bin_12_GM000985, JB_bin_12_GM000869

Subsystem: Energy Production and Conversion